One subsystem of universe_archaea (cdanielmachado/carveme), a genome-scale metabolic model of an organism or community that the file does not name: 3 reactions.
The model file names no subsystems; reactions are grouped by the subsystem or pathway that their identifiers have in BiGG, VMH, KEGG or MetaCyc, so a group may be only a fragment of its pathway.

- H2O [cytosol] + 4 UDPglucose [cytosol] → Cellulose (n=4 repeating units) [periplasm] + 4 H+ [cytosol] + 4 UDP [cytosol]. Cellulose synthase  UDP forming, no gene assigned.
- Cellulose (n=4 repeating units) + H2O → 2 Cellobiose in the periplasm. Endo 1 4 D glucanase cellolose, no gene assigned.
- Cellobiose + H2O → 2 D-Glucose in the periplasm. Beta glucosidase  periplasmic, no gene assigned.

Subsystem: Cell Envelope Biosynthesis, Cellulose Metabolism